# Cardiolipin Biosynthesis CL(a-13:0/i-14:0/a-21:0/a-13:0)[rac] (PW523834)

Organism: Mus musculus
Category: Metabolic
Propagated by homology from PW397983

## Reactions among these elements
1. Dihydroxyacetone phosphate + NADH => Glycerol 3-phosphate + NAD; enzyme: Glycerol-3-phosphate dehydrogenase [NAD(+)], cytoplasmic (Gpd1)
2. Anteisotridecanoyl-CoA + Glycerol 3-phosphate => Coenzyme A + LysoPA(a-13:0/0:0); enzyme: Glycerol-3-phosphate acyltransferase
3. LysoPA(a-13:0/0:0) + Isotetradecanoyl-CoA => PA(a-13:0/i-14:0) + Coenzyme A; enzyme: 1-Acyl-sn-glycerol-3-phosphate acyltransferase epsilon
4. Cytidine triphosphate + PA(a-13:0/i-14:0) => Pyrophosphate + CDP-DG(a-13:0/i-14:0); enzyme: Phosphatidate cytidylyltransferase 2
5. CDP-DG(a-13:0/i-14:0) + Glycerol 3-phosphate => PGP(a-13:0/i-14:0) + Cytidine monophosphate; enzyme: CDP-diacylglycerol--glycerol-3-phosphate 3-phosphatidyltransferase, mitochondrial

## Proteins
Glycerol-3-phosphate dehydrogenase [NAD(+)], cytoplasmic (Gpd1, P13707); Glycerol-3-phosphate dehydrogenase [NAD(+)], cytoplasmic (Gpd1, Q5DTS5); 1-Acyl-sn-glycerol-3-phosphate acyltransferase epsilon (Agpat5, Q9D1E8); 1-acyl-sn-glycerol-3-phosphate acyltransferase epsilon (Agpat5, Q8CGN6); Phosphatidate cytidylyltransferase 2 (Cds2, Q99L43); Phosphatidate cytidylyltransferase 2 (Cds2, Q6NSU1); CDP-diacylglycerol--glycerol-3-phosphate 3-phosphatidyltransferase, mitochondrial (Pgs1, Q8BHF7); CDP-diacylglycerol--glycerol-3-phosphate 3-phosphatidyltransferase, mitochondrial (Pgs1, Q8R4R7); Phosphatidylglycerophosphatase and protein-tyrosine phosphatase 1 (Ptpmt1, Q66GT5); Phosphatidylglycerophosphatase and protein-tyrosine phosphatase 1 (Ptpmt1, Q9D622); Glycerol-3-phosphate acyltransferase; Cardiolipin synthase

## Genes in the diagram
Gpam, Crls1

## Metabolites
Anteisotridecanoyl-CoA; CDP-DG(a-13:0/i-14:0); CDP-DG(a-21:0/a-13:0); Coenzyme A; Cytidine monophosphate; Cytidine triphosphate; Dihydroxyacetone phosphate; Glycerol 3-phosphate; Hydrogen Ion; Isotetradecanoyl-CoA; LysoPA(a-13:0/0:0); NAD; NADH; PA(a-13:0/i-14:0); PG(16:0/16:0); PGP(a-13:0/i-14:0); Phosphate; Pyrophosphate; Water

## Description
Cardiolipin (CL) is an important component of the inner mitochondrial membrane where it constitutes about 20% of the total lipid composition. It is essential for the optimal function of numerous enzymes that are involved in mitochondrial energy metabolism (Wikipedia). Cardiolipin biosynthesis occurs mainly in the mitochondria, but there also exists an alternative synthesis route for CDP-diacylglycerol that takes place in the endoplasmic reticulum. This second route may supplement this pathway. All membrane-localized enzymes are coloured dark green in the image. First, dihydroxyacetone phosphate (or glycerone phosphate) from glycolysis is used by the cytosolic enzyme glycerol-3-phosphate dehydrogenase [NAD(+)] to synthesize sn-glycerol 3-phosphate. Second, the mitochondrial outer membrane enzyme glycerol-3-phosphate acyltransferase esterifies an acyl-group to the sn-1 position of sn-glycerol 3-phosphate to form 1-acyl-sn-glycerol 3-phosphate (lysophosphatidic acid or LPA). Third, the enzyme 1-acyl-sn-glycerol-3-phosphate acyltransferase converts LPA into phosphatidic acid (PA or 1,2-diacyl-sn-glycerol 3-phosphate) by esterifying an acyl-group to the sn-2 position of the glycerol backbone. PA is then transferred to the inner mitochondrial membrane to continue cardiolipin synthesis. Fourth, magnesium-dependent phosphatidate cytidylyltransferase catalyzes the conversion of PA into CDP-diacylglycerol. Fifth, CDP-diacylglycerol--glycerol-3-phosphate 3-phosphatidyltransferase synthesizes phosphatidylglycerophosphate (PGP). Sixth, phosphatidylglycerophosphatase and protein-tyrosine phosphatase dephosphorylates PGP to form phosphatidylglycerol (PG). Last, cardiolipin synthase catalyzes the synthesis of cardiolipin by transferring a phosphatidyl group from a second CDP-diacylglycerol to PG. It requires a divalent metal cation cofactor.